Lysine metabolism in Saccharomyces cerevisiae
Subsystem of Lahtvee2016 - Automatically generated model for S. cerevisiae - temp36_3 (BioModels MODEL1511100027), a genome-scale metabolic model of Saccharomyces cerevisiae. It holds 8 reactions.

- L-glutamate + 2-oxoadipate <-> 2-oxoglutarate + L-2-aminoadipate in the cytosol. 2-aminoadipate transaminase (EC 2.6.1.39), no gene assigned.
- L-saccharopine + NAD(+) + H2O <-> NADH + 2-oxoglutarate + L-lysine in the cytosol. Saccharopine dehydrogenase [NAD+, L-lysine-forming] (EC 1.5.1.7), no gene assigned.
- ATP + NADPH + L-2-aminoadipate -> AMP + NADP(+) + L-2-aminoadipate 6-semialdehyde + diphosphate in the cytosol. L-aminoadipate-semialdehyde dehydrogenase (EC 1.2.1.31), no gene assigned.
- NADPH + L-glutamate + L-2-aminoadipate 6-semialdehyde <-> L-saccharopine + NADP(+) + H2O in the cytosol. Saccharopine dehydrogenase [NADP+, L-glutamate-forming] (EC 1.5.1.10), no gene assigned.
- ATP + NADH + L-2-aminoadipate -> AMP + NAD(+) + L-2-aminoadipate 6-semialdehyde + diphosphate in the cytosol. L-aminoadipate-semialdehyde dehydrogenase (EC 1.2.1.31), no gene assigned.
- NAD(+) + homoisocitrate <-> NADH + 2-oxoadipate + CO2 in the mitochondria. Homoisocitrate dehydrogenase, mitochondrial (EC 1.1.1.87), no gene assigned.
- homoisocitrate <-> but-1-ene-1,2,4-tricarboxylate + H2O in the mitochondria. Homoaconitase, mitochondrial (EC 4.2.1.36), no gene assigned.
- homocitrate <-> but-1-ene-1,2,4-tricarboxylate + H2O in the mitochondria. 2-methylcitrate dehydratase (EC 4.2.1.79), no gene assigned.